Pathway: Metabolic pathways - Erythrobacter sp. KY5 (part 5 of 7)
KEGG pathway erk01100
Organism: Erythrobacter sp. KY5 (Prokaryotes > Bacteria > Alphaproteobacteria > Erythrobacter)
Genes are placed on KEGG's reference pathway by orthology. The organism may not use every step.
Only part of this genome's gene assignments is listed here.

## Further reactions
* Delta7-Avenasterol <=> 5-Dehydroavenasterol. Delta7-Avenasterol + 2 Ferrocytochrome b5 + Oxygen + 2 H+ <=> 5-Dehydroavenasterol + 2 Ferricytochrome b5 + 2 H2O (R07486, EC 1.14.19.20). Catalysed by Delta7-sterol 5-desaturase: CD351_07400.
* Episterol <=> 5-Dehydroepisterol. Episterol + 2 Ferrocytochrome b5 + Oxygen + 2 H+ <=> 5-Dehydroepisterol + 2 Ferricytochrome b5 + 2 H2O (R07491, EC 1.14.19.20). Catalysed by Delta7-sterol 5-desaturase: CD351_07400.
* Lathosterol <=> 7-Dehydrocholesterol. Lathosterol + 2 Ferrocytochrome b5 + Oxygen + 2 H+ <=> 7-Dehydrocholesterol + 2 Ferricytochrome b5 + 2 H2O (R07215, EC 1.14.19.20). Catalysed by Delta7-sterol 5-desaturase: CD351_07400.
* 2-Hydroxy-2,4-pentadienoate <=> 4-Hydroxy-2-oxopentanoate. 2-Hydroxy-2,4-pentadienoate + H2O <=> 4-Hydroxy-2-oxopentanoate (R02601, EC 4.2.1.80). Catalysed by 2-keto-4-pentenoate hydratase: CD351_08215.
* 4-Hydroxy-2-oxopentanoate <=> Pyruvate + Acetaldehyde. Acetaldehyde + Pyruvate <=> 4-Hydroxy-2-oxopentanoate (R00750, EC 4.1.3.39). Catalysed by 4-hydroxy 2-oxovalerate aldolase: dmpG (CD351_08255).
* Acetaldehyde <=> Acetyl-CoA. Acetaldehyde + CoA + NAD+ <=> Acetyl-CoA + NADH + H+ (R00228, EC 1.2.1.10). Catalysed by acetaldehyde dehydrogenase: CD351_08250.
* Phosphoenolpyruvate <=> Oxaloacetate. Orthophosphate + Oxaloacetate <=> H2O + Phosphoenolpyruvate + CO2 (R00345, EC 4.1.1.31). Catalysed by phosphoenolpyruvate carboxylase: CD351_05185.
* Acetoacetyl-CoA <=> (R)-3-Hydroxybutanoyl-CoA. (R)-3-Hydroxybutanoyl-CoA + NADP+ <=> Acetoacetyl-CoA + NADPH + H+ (R01977, EC 1.1.1.36). Catalysed by acetoacetyl-CoA reductase: CD351_02880.
* (2S)-Ethylmalonyl-CoA <=> (2R)-Ethylmalonyl-CoA (R09979, EC 5.1.99.1). Catalysed by methylmalonyl-CoA/ethylmalonyl-CoA epimerase: mce.
* 2-Oxoglutarate <=> L-Glutamate. L-Glutamate + NADP+ + H2O <=> 2-Oxoglutarate + Ammonia + NADPH + H+ (R00248, EC 1.4.1.13, 1.4.1.4). Catalysed by glutamate dehydrogenase (NADP+): CD351_14110; glutamate synthase (NADPH) large chain: CD351_02960; glutamate synthase (NADPH) small chain: gltD (CD351_02955).
* 5'-Methylthioadenosine <=> S-Methyl-5-thio-D-ribose 1-phosphate. 5'-Methylthioadenosine + Orthophosphate <=> Adenine + S-Methyl-5-thio-D-ribose 1-phosphate (R01402, EC 2.4.2.28). Catalysed by 5'-methylthioadenosine phosphorylase: mtnP (CD351_03680); purine-nucleoside/S-methyl-5'-thioadenosine phosphorylase / adenosine deaminase: CD351_01515.
* 4-Methylthio-2-oxobutanoic acid <=> L-Methionine. 4-Methylthio-2-oxobutanoic acid + L-Glutamate <=> L-Methionine + 2-Oxoglutarate (R07396, EC 2.6.1.57). Catalysed by aromatic-amino-acid transaminase: CD351_04550.
* Dolichyl phosphate D-mannose + [Protein]-L-serine <=> (Man)1 (Ser/Thr)1. Dolichyl phosphate D-mannose + [Protein]-L-serine <=> Dolichyl phosphate + G13027 (R07620, EC 2.4.1.109). Catalysed by dolichyl-phosphate-mannose-protein mannosyltransferase: CD351_12155.
* 5-Oxopentanoate <=> Glutarate. 5-Oxopentanoate + NAD+ + H2O <=> Glutarate + NADH + H+ (R02401, EC 1.2.1.20). Catalysed by succinate-semialdehyde dehydrogenase / glutarate-semialdehyde dehydrogenase: CD351_05700, CD351_13190.
* Glutaryl-CoA <=> Crotonoyl-CoA. Glutaryl-CoA + Electron-transferring flavoprotein <=> Crotonoyl-CoA + Reduced electron-transferring flavoprotein + CO2 (R02488, EC 1.3.8.6). Catalysed by glutaryl-CoA dehydrogenase: CD351_08210, CD351_13160.
* L-Lysine <=> D-Lysine (R00460, EC 5.1.1.10). Catalysed by amino-acid racemase: CD351_05450.
* Hydrogenobyrinate a,c diamide <=> Cob(II)yrinate a,c diamide. Hydrogenobyrinate a,c diamide + Cobalt ion + ATP + H2O <=> Cob(II)yrinate a,c diamide + Orthophosphate + ADP + H+ (R05227, EC 6.6.1.2). Catalysed by cobaltochelatase CobS: cobS (CD351_07110); cobaltochelatase CobT: cobT (CD351_12550).
* Hydroxypyruvate <=> D-Glycerate. D-Glycerate + NAD+ <=> Hydroxypyruvate + NADH + H+ (R01388, EC 1.1.1.26). Catalysed by glyoxylate reductase: CD351_10600.
* 2-Phosphoglycolate <=> Glycolate. 2-Phosphoglycolate + H2O <=> Glycolate + Orthophosphate (R01334, EC 3.1.3.18). Catalysed by phosphoglycolate phosphatase: CD351_05650, CD351_12695.
* Demethylmenaquinol <=> Menaquinol. Demethylmenaquinol + S-Adenosyl-L-methionine <=> Menaquinol + S-Adenosyl-L-homocysteine (R09736, EC 2.1.1.163). Catalysed by demethylmenaquinone methyltransferase / 2-methoxy-6-polyprenyl-1,4-benzoquinol methylase: ubiE.
* D-Xylulose <=> D-Xylulose 5-phosphate. ATP + D-Xylulose <=> ADP + D-Xylulose 5-phosphate (R01639, EC 2.7.1.17). Catalysed by xylulokinase: xylB (CD351_08310).
* Cob(II)yrinate a,c diamide <=> Adenosyl cobyrinate a,c diamide. 2 ATP + 2 Cob(II)yrinate a,c diamide + [Reduced NADPH---hemoprotein reductase] <=> 2 Triphosphate + 2 Adenosyl cobyrinate a,c diamide + [Oxidized NADPH---hemoprotein reductase] (R12184, EC 2.5.1.17). Catalysed by cob(I)alamin adenosyltransferase: CD351_01100.
* trans-Cinnamate <=> cis-3-(3-Carboxyethenyl)-3,5-cyclohexadiene-1,2-diol. trans-Cinnamate + Oxygen + NADH + H+ <=> cis-3-(3-Carboxyethenyl)-3,5-cyclohexadiene-1,2-diol + NAD+ (R06783, EC 1.14.12.19). Catalysed by 3-phenylpropionate/trans-cinnamate dioxygenase ferredoxin reductase component: CD351_02725, CD351_08260.
* (GlcA)2 (GlcN)1 (GlcNAc)1 (S)3 <=> (GlcA)2 (GlcN)1 (GlcNAc)1 (S)2. G13036 + H2O <=> G13037 + Sulfate (R07814, EC 3.10.1.1). Catalysed by N-sulfoglucosamine sulfohydrolase: CD351_04850.
* 2-(1,2-Epoxy-1,2-dihydrophenyl)acetyl-CoA <=> 2-Oxepin-2(3H)-ylideneacetyl-CoA (R09837, EC 5.3.3.18). Catalysed by 2-(1,2-epoxy-1,2-dihydrophenyl)acetyl-CoA isomerase: CD351_08755.
* 3-Oxo-5,6-dehydrosuberyl-CoA <=> 5-Carboxy-2-pentenoyl-CoA. 3-Oxo-5,6-dehydrosuberyl-CoA + CoA <=> 5-Carboxy-2-pentenoyl-CoA + Acetyl-CoA (R09839, EC 2.3.1.223). Catalysed by 2-(1,2-epoxy-1,2-dihydrophenyl)acetyl-CoA isomerase: CD351_08755.
* 5-Carboxy-2-pentenoyl-CoA <=> (3S)-3-Hydroxyadipyl-CoA. 5-Carboxy-2-pentenoyl-CoA + H2O <=> (3S)-3-Hydroxyadipyl-CoA (R06942, EC 4.2.1.17). Catalysed by enoyl-CoA hydratase: CD351_15020.
* (3S)-3-Hydroxyadipyl-CoA <=> 3-Oxoadipyl-CoA. (3S)-3-Hydroxyadipyl-CoA + NAD+ <=> 3-Oxoadipyl-CoA + NADH + H+ (R06941, EC 1.1.1.157). Catalysed by 3-hydroxybutyryl-CoA dehydrogenase: CD351_01095.
* Coproporphyrin III <=> Fe-coproporphyrin III. Fe-coproporphyrin III + 2 H+ <=> Coproporphyrin III + Fe2+ (R11329, EC 4.99.1.9). Catalysed by protoporphyrin/coproporphyrin ferrochelatase: CD351_04060.
* Glycine <=> 5-Aminolevulinate. Succinyl-CoA + Glycine <=> 5-Aminolevulinate + CoA + CO2 (R00830, EC 2.3.1.37). Catalysed by 5-aminolevulinate synthase: hemA (CD351_08655), hemA (CD351_14010).
* Indoleglycerol phosphate <=> Indole. Indoleglycerol phosphate <=> Indole + D-Glyceraldehyde 3-phosphate (R02340, EC 4.2.1.20). Catalysed by tryptophan synthase alpha chain: CD351_11500; tryptophan synthase beta chain: trpB.
* Acetate <=> Acetyl-CoA. ATP + Acetate + CoA <=> AMP + Diphosphate + Acetyl-CoA (R00235, EC 6.2.1.1). Catalysed by acetyl-CoA synthetase: acs (CD351_04935), acs (CD351_14060).
* D-Glucose 1-phosphate <=> UDP-glucose. UTP + D-Glucose 1-phosphate <=> Diphosphate + UDP-glucose (R00289, EC 2.7.7.9). Catalysed by UTP--glucose-1-phosphate uridylyltransferase: CD351_02840.
* 5,10-Methylenetetrahydrofolate <=> 5-Methyltetrahydrofolate. 5-Methyltetrahydrofolate + NAD+ <=> 5,10-Methylenetetrahydrofolate + NADH + H+ (R07168, EC 1.5.1.54). Catalysed by methylenetetrahydrofolate reductase (NADH): metF (CD351_15115).
* Thiamin monophosphate <=> Thiamine. Thiamin monophosphate + H2O <=> Thiamine + Orthophosphate (R02135, EC 3.1.3.1, 3.1.3.100). Catalysed by alkaline phosphatase: CD351_03135; ribosome biogenesis GTPase / thiamine phosphate phosphatase: rsgA (CD351_06390).
* UDP-N-acetyl-alpha-D-glucosamine <=> UDP-2-acetamido-2,6-dideoxy-beta-L-arabino-hexos-4-ulose. UDP-N-acetyl-alpha-D-glucosamine <=> UDP-2-acetamido-2,6-dideoxy-beta-L-arabino-hexos-4-ulose + H2O (R09697, EC 4.2.1.115). Catalysed by UDP-N-acetylglucosamine 4,6-dehydratase: pseB (CD351_06885).
* UDP-N-acetyl-alpha-D-glucosamine <=> UDP-2-acetamido-4-dehydro-2,6-dideoxyglucose. UDP-N-acetyl-alpha-D-glucosamine <=> UDP-2-acetamido-4-dehydro-2,6-dideoxyglucose + H2O (R10266, EC 4.2.1.135). Catalysed by UDP-N-acetylglucosamine 4,6-dehydratase: CD351_01735.
* Maleamate <=> Maleic acid. Maleic acid + Ammonia <=> Maleamate + H2O (R03540, EC 3.5.1.107). Catalysed by maleamate amidohydrolase: CD351_07495.
* L-Threonine <=> 2-Oxobutanoate. L-Threonine <=> 2-Oxobutanoate + Ammonia (R00996, EC 4.3.1.19). Catalysed by threonine dehydratase: CD351_05925, CD351_08600.
* L-Tryptophan <=> 7-Chloro-L-tryptophan. L-Tryptophan + FADH2 + Cl- + Oxygen + H+ <=> 7-Chloro-L-tryptophan + FAD + 2 H2O (R09570, EC 1.14.19.9). Catalysed by tryptophan 7-halogenase: CD351_14245, CD351_14260, CD351_14295.
* Ammonia <=> L-Glutamine. ATP + L-Glutamate + Ammonia <=> ADP + Orthophosphate + L-Glutamine (R00253, EC 6.3.1.2). Catalysed by glutamine synthetase: glnA (CD351_05975).
* Pseudaminic acid <=> CMP-pseudaminic acid. Pseudaminic acid + CTP <=> CMP-pseudaminic acid + Diphosphate (R09843, EC 2.7.7.81). Catalysed by pseudaminic acid cytidylyltransferase: pseF (CD351_06875).
* (2R)-3-Sulfolactate <=> 3-Sulfopyruvate. (2R)-3-Sulfolactate + NAD+ <=> 3-Sulfopyruvate + NADH + H+ (R07136, EC 1.1.1.37). Catalysed by malate dehydrogenase: mdh.
* 3-Oxopropanoate <=> Acetyl-CoA. 3-Oxopropanoate + CoA + NAD+ <=> Acetyl-CoA + CO2 + NADH + H+ (R00705, EC 1.2.1.18, 1.2.1.27). Catalysed by malonate-semialdehyde dehydrogenase (acetylating) / methylmalonate-semialdehyde dehydrogenase: mmsA (CD351_14980).
* 3-Oxopropanoate <=> Acetyl-CoA. 3-Oxopropanoate + CoA + NADP+ <=> Acetyl-CoA + CO2 + NADPH + H+ (R00706, EC 1.2.1.18). Catalysed by malonate-semialdehyde dehydrogenase (acetylating) / methylmalonate-semialdehyde dehydrogenase: mmsA.
* UDP-glucose <=> Amylose. UDP-glucose + Amylose <=> UDP + Amylose (R00292, EC 2.4.1.11). Catalysed by glycogen synthase: CD351_02970.
* L-Serine <=> Pyruvate. L-Serine <=> Pyruvate + Ammonia (R00220, EC 4.3.1.19). Catalysed by threonine dehydratase: CD351_05925, CD351_08600.
* L-Histidine <=> Hercynine. L-Histidine + 3 S-Adenosyl-L-methionine + H+ <=> Hercynine + 3 S-Adenosyl-L-homocysteine (R01169, EC 2.1.1.44). Catalysed by L-histidine Nalpha-methyltransferase: egtD (CD351_12280).
* 1D-myo-Inositol 3-phosphate <=> myo-Inositol. 1D-myo-Inositol 3-phosphate + H2O <=> myo-Inositol + Orthophosphate (R01187, EC 3.1.3.25). Catalysed by myo-inositol-1(or 4)-monophosphatase: CD351_01610, CD351_09180.
* 1-Acyl-sn-glycerol 3-phosphate <=> Phosphatidate. Phosphatidate + CoA <=> 1-Acyl-sn-glycerol 3-phosphate + Acyl-CoA (R02241, EC 2.3.1.51). Catalysed by 1-acyl-sn-glycerol-3-phosphate acyltransferase: CD351_03985; TAG lipase / steryl ester hydrolase / phospholipase A2 / LPA acyltransferase: CD351_09665.
* 1,2-Diacyl-sn-glycerol <=> Triacylglycerol. Triacylglycerol + CoA <=> 1,2-Diacyl-sn-glycerol + Acyl-CoA (R02251, EC 2.3.1.20). Catalysed by wax synthase / diacylglycerol O-acyltransferase: CD351_06980.
* (S)-1-Pyrroline-5-carboxylate <=> L-Proline. L-Proline + NAD+ <=> (S)-1-Pyrroline-5-carboxylate + NADH + H+ (R01248, EC 1.5.1.2). Catalysed by pyrroline-5-carboxylate reductase: CD351_06170.
* 3-(Methylthio)propanoyl-CoA <=> 3-(Methylthio)acryloyl-CoA. 3-(Methylthio)propanoyl-CoA + Acceptor <=> 3-(Methylthio)acryloyl-CoA + Reduced acceptor (R11130, EC 1.3.99.41). Catalysed by 3-(methylsulfanyl)propanoyl-CoA dehydrogenase: CD351_02000, CD351_09850.
* Prephenate <=> 3-(4-Hydroxyphenyl)pyruvate. Prephenate + NAD+ <=> 3-(4-Hydroxyphenyl)pyruvate + CO2 + NADH + H+ (R01728, EC 1.3.1.12). Catalysed by cyclohexadieny/prephenate dehydrogenase: CD351_03990.
* Succinate semialdehyde <=> Succinate. Succinate semialdehyde + NAD+ + H2O <=> Succinate + NADH + H+ (R00713, EC 1.2.1.16). Catalysed by succinate-semialdehyde dehydrogenase / glutarate-semialdehyde dehydrogenase: CD351_05700, CD351_13190.
* Succinate semialdehyde <=> Succinate. Succinate semialdehyde + NADP+ + H2O <=> Succinate + NADPH + H+ (R00714, EC 1.2.1.16, 1.2.1.79). Catalysed by succinate-semialdehyde dehydrogenase / glutarate-semialdehyde dehydrogenase: CD351_05700, CD351_13190.
* L-Ornithine <=> D-Ornithine (R00672, EC 5.1.1.10). Catalysed by amino-acid racemase: CD351_05450.
* L-Arogenate <=> L-Phenylalanine. L-Arogenate <=> L-Phenylalanine + H2O + CO2 (R00691, EC 4.2.1.51). Catalysed by prephenate dehydratase: CD351_15355.
* UDP-glucuronate <=> UDP-D-xylose. UDP-glucuronate <=> UDP-D-xylose + CO2 (R01384, EC 4.1.1.35). Catalysed by UDP-glucuronate decarboxylase: CD351_01810.
* N,N'-Diacetyllegionaminate <=> CMP-N,N'-diacetyllegionaminate. CTP + N,N'-Diacetyllegionaminate <=> CMP-N,N'-diacetyllegionaminate + Diphosphate (R10182, EC 2.7.7.82). Catalysed by CMP-N,N'-diacetyllegionaminic acid synthase: CD351_01760.
* L-Ornithine <=> Putrescine. L-Ornithine <=> Putrescine + CO2 (R00670, EC 4.1.1.17). Catalysed by ornithine decarboxylase: CD351_08635.
* Sphingosine 1-phosphate <=> Ethanolamine phosphate. Sphingosine 1-phosphate <=> Ethanolamine phosphate + Hexadecenal (R06516, EC 4.1.2.27). Catalysed by sphinganine-1-phosphate aldolase: CD351_05480.
* D-Arginine <=> 5-Guanidino-2-oxopentanoate. D-Arginine + Acceptor + H2O <=> 5-Guanidino-2-oxopentanoate + Ammonia + Reduced acceptor (R11018, EC 1.4.99.6). Catalysed by D-arginine dehydrogenase: CD351_05840, CD351_08730.
* Hexadecanoic acid <=> Palmitoyl-CoA. ATP + Hexadecanoic acid + CoA <=> AMP + Palmitoyl-CoA + Diphosphate (R01280, EC 6.2.1.3). Catalysed by long-chain-fatty-acid---CoA ligase: CD351_01875, CD351_02265.
* Ubiquinone + NADH + H+ => Ubiquinol + NAD+. Ubiquinone + NADH + H+ + 4 H+ <=> Ubiquinol + NAD+ + 4 H+ (R11945, EC 7.1.1.2). Catalysed by NADH-quinone oxidoreductase subunit A: CD351_10575; NADH-quinone oxidoreductase subunit B: CD351_10570; NADH-quinone oxidoreductase subunit C: CD351_10565; NADH-quinone oxidoreductase subunit D: CD351_10560; NADH-quinone oxidoreductase subunit E: CD351_10555; NADH-quinone oxidoreductase subunit F: CD351_10545; NADH-quinone oxidoreductase subunit G: CD351_10540; NADH-quinone oxidoreductase subunit H: CD351_10535; NADH-quinone oxidoreductase subunit I: CD351_10530; NADH-quinone oxidoreductase subunit J: CD351_10525; NADH-quinone oxidoreductase subunit K: CD351_10520; NADH-quinone oxidoreductase subunit L: CD351_10515; NADH-quinone oxidoreductase subunit M: CD351_10510; NADH-quinone oxidoreductase subunit N: CD351_10505.
* D-Ribose 5-phosphate <=> 5-Phospho-alpha-D-ribose 1-diphosphate. ATP + D-Ribose 5-phosphate <=> AMP + 5-Phospho-alpha-D-ribose 1-diphosphate (R01049, EC 2.7.6.1). Catalysed by ribose-phosphate pyrophosphokinase: CD351_01365.
* 2-Oxoadipate <=> Glutaryl-CoA. 2-Oxoadipate + CoA + NAD+ <=> Glutaryl-CoA + CO2 + NADH + H+ (R01933, EC 1.2.1.-). Catalysed by dihydrolipoyl dehydrogenase: lpdA; 2-oxoglutarate dehydrogenase E2 component (dihydrolipoamide succinyltransferase): CD351_11865.
* Malonyl-[acyl-carrier protein] + Hexadecanoyl-[acp] <=> 3-Oxostearoyl-[acp]. Hexadecanoyl-[acp] + Malonyl-[acyl-carrier protein] <=> 3-Oxostearoyl-[acp] + Acyl-carrier protein + CO2 (R07762, EC 2.3.1.179, 2.3.1.41). Catalysed by 3-oxoacyl-[acyl-carrier-protein] synthase I: CD351_10615; 3-oxoacyl-[acyl-carrier-protein] synthase II: fabF.
* 3-Oxostearoyl-[acp] <=> (3R)-3-Hydroxyoctadecanoyl-[acyl-carrier protein]. 3-Oxostearoyl-[acp] + NADPH + H+ <=> (3R)-3-Hydroxyoctadecanoyl-[acyl-carrier protein] + NADP+ (R07763, EC 1.1.1.100). Catalysed by 3-oxoacyl-[acyl-carrier protein] reductase: CD351_11040, CD351_11190, CD351_12590, CD351_13795.
* (3R)-3-Hydroxyoctadecanoyl-[acyl-carrier protein] <=> (2E)-Octadecenoyl-[acp]. (3R)-3-Hydroxyoctadecanoyl-[acyl-carrier protein] <=> (2E)-Octadecenoyl-[acp] + H2O (R07764, EC 2.3.1.-, 4.2.1.-). Catalysed by 3-hydroxyacyl-[acyl-carrier-protein] dehydratase: fabZ.
* (2E)-Octadecenoyl-[acp] <=> Octadecanoyl-[acyl-carrier protein]. (2E)-Octadecenoyl-[acp] + NADH + H+ <=> Octadecanoyl-[acyl-carrier protein] + NAD+ (R07765, EC 1.3.1.9). Catalysed by enoyl-[acyl-carrier protein] reductase I: CD351_01720, CD351_10610.
* Retinol <=> Retinal. Retinol + NAD+ <=> Retinal + NADH + H+ (R02124, EC 1.1.1.1). Catalysed by S-(hydroxymethyl)glutathione dehydrogenase / alcohol dehydrogenase: CD351_03950, CD351_14665.
* Links beta-Carotene and Zeaxanthin. beta-Carotene + 4 Reduced ferredoxin + 2 H+ + 2 Oxygen <=> Zeaxanthin + 4 Oxidized ferredoxin + 2 H2O (R09747, EC 1.14.15.24). Catalysed by beta-carotene 3-hydroxylase: CD351_13645.
* Zeaxanthin <=> Adonixanthin. Zeaxanthin + 2 Reduced acceptor + 2 Oxygen <=> Adonixanthin + 2 Acceptor + 3 H2O (R07571, EC 1.14.99.64). Catalysed by beta-carotene/zeaxanthin 4-ketolase: CD351_13650.
* Adonixanthin <=> Astaxanthin. Adonixanthin + 2 Reduced acceptor + 2 Oxygen <=> Astaxanthin + 2 Acceptor + 3 H2O (R07573, EC 1.14.99.64). Catalysed by beta-carotene/zeaxanthin 4-ketolase: CD351_13650.
* CoA <=> Acyl-carrier protein. CoA + Apo-[acyl-carrier protein] <=> Adenosine 3',5'-bisphosphate + Acyl-carrier protein (R01625, EC 2.7.8.7). Catalysed by holo-[acyl-carrier protein] synthase: CD351_07155.
* Pantetheine 4'-phosphate <=> Dephospho-CoA. Dephospho-CoA + H2O <=> Pantetheine 4'-phosphate + AMP (R03036, EC 3.6.1.9). Catalysed by nucleoside triphosphate diphosphatase: CD351_10160.
* Acetoacetyl-CoA <=> Acetoacetate. Succinyl-CoA + Acetoacetate <=> Succinate + Acetoacetyl-CoA (R00410, EC 2.8.3.5). Catalysed by 3-oxoacid CoA-transferase subunit A: CD351_00960; 3-oxoacid CoA-transferase subunit B: CD351_00970.
* Acetoacetyl-CoA <=> (S)-3-Hydroxybutanoyl-CoA. (S)-3-Hydroxybutanoyl-CoA + NADP+ <=> Acetoacetyl-CoA + NADPH + H+ (R01976, EC 1.1.1.157). Catalysed by 3-hydroxybutyryl-CoA dehydrogenase: CD351_01095.
* (R)-3-Hydroxybutanoyl-CoA <=> Poly-beta-hydroxybutyrate. n (R)-3-Hydroxybutanoyl-CoA <=> Poly-beta-hydroxybutyrate + n CoA (R04254, EC 2.3.1.304). Catalysed by poly[(R)-3-hydroxyalkanoate] polymerase subunit PhaC: CD351_11140, CD351_15245.
* Poly-beta-hydroxybutyrate <=> (R)-3-((R)-3-Hydroxybutanoyloxy)butanoate. Poly-beta-hydroxybutyrate + H2O <=> Poly[(R)-3-hydroxybutanoate]x + (R)-3-((R)-3-Hydroxybutanoyloxy)butanoate (R05118, EC 3.1.1.75). Catalysed by poly(3-hydroxybutyrate) depolymerase: CD351_03030.
* Episterol <=> 5,7,24(28)-Ergostatrienol. Episterol + 2 Ferrocytochrome b5 + Oxygen + 2 H+ <=> 5,7,24(28)-Ergostatrienol + 2 Ferricytochrome b5 + 2 H2O (R07505). Catalysed by Delta7-sterol 5-desaturase: CD351_07400.
* Propanoyl-CoA <=> Enzyme N6-(S-propyldihydrolipoyl)lysine. Propanoyl-CoA + Enzyme N6-(dihydrolipoyl)lysine <=> CoA + Enzyme N6-(S-propyldihydrolipoyl)lysine (R10998, EC 2.3.1.168). Catalysed by 2-oxoisovalerate dehydrogenase E2 component (dihydrolipoyl transacylase): CD351_09085.
* 2,5-Dichloro-4-oxohex-2-enedioate <=> 2,5-Dichloro-carboxymethylenebut-2-en-4-olide. 2,5-Dichloro-carboxymethylenebut-2-en-4-olide + H2O <=> 2,5-Dichloro-4-oxohex-2-enedioate (R06835, EC 3.1.1.45). Catalysed by carboxymethylenebutenolidase: CD351_00725, CD351_02070.
* L-Glutamate <=> L-Glutamine. L-Glutamine + H2O <=> L-Glutamate + Ammonia (R00256, EC 3.5.1.2, 6.3.5.5). Catalysed by carbamoyl-phosphate synthase large subunit: CD351_01775, CD351_09605; carbamoyl-phosphate synthase small subunit: CD351_09585; phosphoribosylformylglycinamidine synthase subunit PurQ / glutaminase: CD351_06915.
* L-Glutamate <=> D-Glutamate (R00260, EC 5.1.1.3). Catalysed by glutamate racemase: CD351_08660.
* 2-Oxoglutarate <=> L-Glutamate. 2 L-Glutamate + NADP+ <=> L-Glutamine + 2-Oxoglutarate + NADPH + H+ (R00114, EC 1.4.1.13). Catalysed by glutamate synthase (NADPH) large chain: CD351_02960; glutamate synthase (NADPH) small chain: gltD.
* L-Glutamate <=> (S)-1-Pyrroline-5-carboxylate. (S)-1-Pyrroline-5-carboxylate + NAD+ + 2 H2O <=> L-Glutamate + NADH + H+ (R00707, EC 1.2.1.88). Catalysed by RHH-type transcriptional regulator, proline utilization regulon repressor / proline dehydrogenase / delta 1-pyrroline-5-carboxylate dehydrogenase: CD351_03660.
* 2-Oxoglutarate <=> L-Glutamate. L-Glutamate + NAD+ + H2O <=> 2-Oxoglutarate + Ammonia + NADH + H+ (R00243, EC 1.4.1.2). Catalysed by glutamate dehydrogenase: CD351_02730.
* Glycine + 2-Oxoglutarate <=> Glyoxylate + L-Glutamate. Glycine + H2O + Oxygen <=> Glyoxylate + Ammonia + Hydrogen peroxide (R00366, EC 1.4.3.3). Catalysed by D-amino-acid oxidase: CD351_04660.
* L-erythro-4-Hydroxyglutamate <=> L-1-Pyrroline-3-hydroxy-5-carboxylate. L-1-Pyrroline-3-hydroxy-5-carboxylate + NAD+ + 2 H2O <=> L-erythro-4-Hydroxyglutamate + NADH + H+ (R04444, EC 1.2.1.88). Catalysed by RHH-type transcriptional regulator, proline utilization regulon repressor / proline dehydrogenase / delta 1-pyrroline-5-carboxylate dehydrogenase: CD351_03660.
* L-erythro-4-Hydroxyglutamate <=> L-1-Pyrroline-3-hydroxy-5-carboxylate. L-1-Pyrroline-3-hydroxy-5-carboxylate + NADP+ + 2 H2O <=> L-erythro-4-Hydroxyglutamate + NADPH + H+ (R04445, EC 1.2.1.88). Catalysed by RHH-type transcriptional regulator, proline utilization regulon repressor / proline dehydrogenase / delta 1-pyrroline-5-carboxylate dehydrogenase: CD351_03660.
* L-erythro-4-Hydroxyglutamate <=> L-4-Hydroxyglutamate semialdehyde. L-erythro-4-Hydroxyglutamate + NADH + H+ <=> L-4-Hydroxyglutamate semialdehyde + NAD+ + H2O (R05051, EC 1.2.1.88). Catalysed by RHH-type transcriptional regulator, proline utilization regulon repressor / proline dehydrogenase / delta 1-pyrroline-5-carboxylate dehydrogenase: CD351_03660.
* Glycine <=> L-Threonine. L-Threonine <=> Glycine + Acetaldehyde (R00751, EC 4.1.2.48). Catalysed by threonine aldolase: CD351_01535.
* alpha-Aminopropiononitrile <=> Alanine. alpha-Aminopropiononitrile + 2 H2O <=> Alanine + Ammonia (R03542, EC 3.5.5.1). Catalysed by nitrilase: CD351_11340.
* gamma-Amino-gamma-cyanobutanoate <=> Glutamate. gamma-Amino-gamma-cyanobutanoate + 2 H2O <=> Glutamate + Ammonia (R01887, EC 3.5.5.1). Catalysed by nitrilase: CD351_11340.
* L-Aspartate <=> D-Aspartate (R00491, EC 5.1.1.13). Catalysed by aspartate racemase: CD351_06795.
* Pyruvate <=> (S)-Lactate. (S)-Lactate + 2 Ferricytochrome c <=> Pyruvate + 2 Ferrocytochrome c + 2 H+ (R00196, EC 1.1.2.3). Catalysed by L-lactate dehydrogenase (cytochrome): CD351_09380.
* (S)-Lactate <=> Acetate. (S)-Lactate + Oxygen <=> Acetate + CO2 + H2O (R00319, EC 1.13.12.4). Catalysed by lactate 2-monooxygenase: CD351_13195.
* Acetate <=> Acetyl adenylate. ATP + Acetate <=> Diphosphate + Acetyl adenylate (R00316, EC 6.2.1.1). Catalysed by acetyl-CoA synthetase: acs.
* Acetyl adenylate <=> Acetyl-CoA. Acetyl adenylate + CoA <=> AMP + Acetyl-CoA (R00236, EC 6.2.1.1). Catalysed by acetyl-CoA synthetase: acs.
* alpha-D-Ribose 1,2-cyclic phosphate 5-phosphate <=> D-Ribose 1,5-bisphosphate. alpha-D-Ribose 1,2-cyclic phosphate 5-phosphate + H2O <=> D-Ribose 1,5-bisphosphate (R10205, EC 3.1.4.55). Catalysed by phosphoribosyl 1,2-cyclic phosphate phosphodiesterase: CD351_10150.
* Pyruvate <=> Acetyl-CoA. Pyruvate + CoA + NAD+ <=> Acetyl-CoA + CO2 + NADH + H+ (R00209, EC 1.2.1.104). Catalysed by pyruvate dehydrogenase E1 component subunit alpha: pdhA (CD351_10305); pyruvate dehydrogenase E1 component subunit beta: CD351_10300; dihydrolipoyl dehydrogenase: lpdA; pyruvate dehydrogenase E2 component (dihydrolipoyllysine-residue acetyltransferase): CD351_10085.
* Pyruvate <=> L-Cysteine. L-Cysteine + H2O <=> Hydrogen sulfide + Pyruvate + Ammonia (R00782, EC 4.4.1.13). Catalysed by cysteine-S-conjugate beta-lyase: metC.
* L-Cystine <=> Thiocysteine. L-Cystine + H2O <=> Pyruvate + Ammonia + Thiocysteine (R02408, EC 4.4.1.13). Catalysed by cysteine-S-conjugate beta-lyase: metC.
* D-Alanine <=> D-Alanyl-D-alanine. ATP + 2 D-Alanine <=> ADP + Orthophosphate + D-Alanyl-D-alanine (R01150, EC 6.3.2.4). Catalysed by D-alanine-D-alanine ligase: CD351_06140, CD351_10660.
* Pyruvate <=> Mercaptopyruvate. Mercaptopyruvate + Thioredoxin <=> Hydrogen sulfide + Pyruvate + Thioredoxin disulfide (R03105, EC 2.8.1.2). Catalysed by thiosulfate/3-mercaptopyruvate sulfurtransferase: sseA (CD351_06245).
* L-Cysteine <=> D-Cysteine (R00903, EC 5.1.1.10). Catalysed by amino-acid racemase: CD351_05450.
* L-Cysteine + [Enzyme]-cysteine <=> [Enzyme]-S-sulfanylcysteine. [Enzyme]-cysteine + L-Cysteine <=> [Enzyme]-S-sulfanylcysteine + L-Alanine (R07460, EC 2.8.1.7). Catalysed by cysteine desulfurase: CD351_06650, CD351_06660.
* Phosphoenolpyruvate <=> Pyruvate. Nucleoside triphosphate + Pyruvate <=> NDP + Phosphoenolpyruvate (R02320, EC 2.7.1.40). Catalysed by pyruvate kinase: pyk.
* Oxaloacetate <=> L-Aspartate. L-Aspartate + H2O + Oxygen <=> Oxaloacetate + Ammonia + Hydrogen peroxide (R00357, EC 1.4.3.16). Catalysed by L-aspartate oxidase: CD351_03450.
* Glyoxylate <=> Glycolate. Glycolate + NAD+ <=> Glyoxylate + NADH + H+ (R00717, EC 1.1.1.26). Catalysed by glyoxylate reductase: CD351_10600.
* 2-Oxoglutarate <=> Succinyl-CoA. 2-Oxoglutarate + CoA + NAD+ <=> Succinyl-CoA + CO2 + NADH + H+ (R08549, EC 1.2.1.105). Catalysed by 2-oxoglutarate dehydrogenase E1 component: CD351_11860; dihydrolipoyl dehydrogenase: lpdA; 2-oxoglutarate dehydrogenase E2 component (dihydrolipoamide succinyltransferase): CD351_11865.
* D-Glutamate <=> D-Glutamine. D-Glutamine + H2O <=> D-Glutamate + Ammonia (R01579, EC 3.5.1.2). Catalysed by phosphoribosylformylglycinamidine synthase subunit PurQ / glutaminase: CD351_06915.
* L-Glutamine <=> D-Glutamine (R00579, EC 5.1.1.10). Catalysed by amino-acid racemase: CD351_05450.
* 2-Methylpropanoyl-CoA <=> 2-Methylprop-2-enoyl-CoA. 2-Methylpropanoyl-CoA + Acceptor <=> 2-Methylprop-2-enoyl-CoA + Reduced acceptor (R02661, EC 1.3.8.7). Catalysed by acyl-CoA dehydrogenase: CD351_03700, CD351_08160, CD351_10315, CD351_13800, CD351_14200, CD351_14645, CD351_14660.
* 2-Methylprop-2-enoyl-CoA <=> (S)-3-Hydroxyisobutyryl-CoA. 2-Methylprop-2-enoyl-CoA + H2O <=> (S)-3-Hydroxyisobutyryl-CoA (R04224, EC 4.2.1.17). Catalysed by enoyl-CoA hydratase: CD351_15020.
* (S)-3-Hydroxyisobutyrate <=> (S)-Methylmalonate semialdehyde. (S)-3-Hydroxyisobutyrate + NAD+ <=> (S)-Methylmalonate semialdehyde + NADH + H+ (R05066, EC 1.1.1.31). Catalysed by 3-hydroxyisobutyrate dehydrogenase: CD351_05920, mmsB (CD351_15025).
* (S)-Methylmalonate semialdehyde <=> Propanoyl-CoA. (S)-Methylmalonate semialdehyde + CoA + NAD+ <=> Propanoyl-CoA + CO2 + NADH + H+ (R00935, EC 1.2.1.27). Catalysed by malonate-semialdehyde dehydrogenase (acetylating) / methylmalonate-semialdehyde dehydrogenase: mmsA.
* 2-Methylpropanoyl-CoA <=> [Dihydrolipoyllysine-residue (2-methylpropanoyl)transferase] S-(2-methylpropanoyl)dihydrolipoyllysine. 2-Methylpropanoyl-CoA + Enzyme N6-(dihydrolipoyl)lysine <=> CoA + [Dihydrolipoyllysine-residue (2-methylpropanoyl)transferase] S-(2-methylpropanoyl)dihydrolipoyllysine (R02662, EC 2.3.1.168). Catalysed by 2-oxoisovalerate dehydrogenase E2 component (dihydrolipoyl transacylase): CD351_09085.
* (9Z,12Z,15Z)-Octadecatrienoic acid <=> Phosphatidylcholine. Phosphatidylcholine + H2O <=> 1-Acyl-sn-glycero-3-phosphocholine + (9Z,12Z,15Z)-Octadecatrienoic acid (R07859, EC 3.1.1.4). Catalysed by TAG lipase / steryl ester hydrolase / phospholipase A2 / LPA acyltransferase: CD351_09665.
* Phenylpyruvate <=> 2-Hydroxyphenylacetate. Phenylpyruvate + Oxygen <=> 2-Hydroxyphenylacetate + CO2 (R01372, EC 1.13.11.27). Catalysed by 4-hydroxyphenylpyruvate dioxygenase: hppD.
* 2-Phenylacetamide <=> Phenylacetic acid. 2-Phenylacetamide + H2O <=> Phenylacetic acid + Ammonia (R02540, EC 3.5.1.4). Catalysed by amidase: CD351_05430, CD351_11890.
* L-Phenylalanine <=> 2-Phenylacetamide. L-Phenylalanine + Oxygen <=> 2-Phenylacetamide + CO2 (R00698, EC 1.11.1.21). Catalysed by catalase-peroxidase: katG (CD351_15550).
* L-Phenylalanine <=> L-Tyrosine. Tetrahydrobiopterin + L-Phenylalanine + Oxygen <=> Dihydrobiopterin + L-Tyrosine + H2O (R01795, EC 1.14.16.1). Catalysed by phenylalanine-4-hydroxylase: CD351_03055.
* Mandelonitrile <=> Prunasin. Prunasin + H2O <=> Mandelonitrile + D-Glucose (R02558, EC 3.2.1.21). Catalysed by beta-glucosidase: CD351_04840, CD351_08320, CD351_14270.
* Prunasin <=> Amygdalin. Prunasin + D-Glucose <=> Amygdalin + H2O (R02985, EC 3.2.1.21). Catalysed by beta-glucosidase: CD351_04840, CD351_08320, CD351_14270.
* Quercetin <=> Isoquercitrin. Isoquercitrin + H2O <=> Quercetin + beta-D-Glucose (R13065, EC 3.2.1.21). Catalysed by beta-glucosidase: CD351_04840, CD351_08320, CD351_14270.
* 4-Coumaryl alcohol <=> p-Hydroxyphenyl lignin (R04007, EC 1.11.1.21). Catalysed by catalase-peroxidase: katG.
* Coniferyl alcohol <=> Guaiacyl lignin (R02596, EC 1.11.1.21). Catalysed by catalase-peroxidase: katG.
* Sinapyl alcohol <=> Syringyl lignin (R03919, EC 1.11.1.21). Catalysed by catalase-peroxidase: katG.
* Itaconate <=> Itaconyl-CoA. ATP + Itaconate + CoA <=> ADP + Orthophosphate + Itaconyl-CoA (R02404, EC 6.2.1.5). Catalysed by succinyl-CoA synthetase alpha subunit: CD351_11855; succinyl-CoA synthetase beta subunit: CD351_01615.
* GTP <=> GMP. GTP + H2O <=> GMP + Diphosphate (R00426, EC 3.6.1.9). Catalysed by nucleoside triphosphate diphosphatase: CD351_10160.
* GTP <=> Guanosine 3'-diphosphate 5'-triphosphate. ATP + GTP <=> AMP + Guanosine 3'-diphosphate 5'-triphosphate (R00429, EC 2.7.6.5). Catalysed by GTP diphosphokinase / guanosine-3',5'-bis(diphosphate) 3'-diphosphatase: CD351_14480.
* Guanosine 3'-diphosphate 5'-triphosphate <=> Guanosine 3',5'-bis(diphosphate). Guanosine 3'-diphosphate 5'-triphosphate + H2O <=> Guanosine 3',5'-bis(diphosphate) + Orthophosphate (R03409, EC 3.6.1.11, 3.6.1.40). Catalysed by exopolyphosphatase / guanosine-5'-triphosphate,3'-diphosphate pyrophosphatase: CD351_13720, CD351_15340.
* Guanosine 3',5'-bis(diphosphate) <=> GDP. Guanosine 3',5'-bis(diphosphate) + H2O <=> GDP + Diphosphate (R00336, EC 3.1.7.2). Catalysed by GTP diphosphokinase / guanosine-3',5'-bis(diphosphate) 3'-diphosphatase: CD351_14480.
* GDP <=> GTP. GTP + Pyruvate <=> GDP + Phosphoenolpyruvate (R00430, EC 2.7.1.40). Catalysed by pyruvate kinase: pyk.
